A KEGG organism pathway
Organism: Rickettsia prowazekii Katsinyian (Prokaryotes > Bacteria > Alphaproteobacteria > Rickettsia)
The steps and any description are KEGG's general ones. This genome's genes are matched to them by orthology.

[Reaction sequence 1]
1) ADP => dADP. dADP + Thioredoxin disulfide + H2O <=> Thioredoxin + ADP (R02017, EC 1.17.4.1). Catalysed by ribonucleoside-diphosphate reductase alpha chain: M9Y_02480; ribonucleoside-diphosphate reductase beta chain: nrdF (M9Y_02475).
2) dADP <=> dATP. ATP + dADP <=> ADP + dATP (R01137, EC 2.7.4.6). Catalysed by nucleoside-diphosphate kinase: ndk (M9Y_00260).
3) New starting compound: GDP => dGDP. dGDP + Thioredoxin disulfide + H2O <=> GDP + Thioredoxin (R02019, EC 1.17.4.1). Catalysed by ribonucleoside-diphosphate reductase alpha chain: M9Y_02480; ribonucleoside-diphosphate reductase beta chain: nrdF.
4) dGDP <=> dGTP. ATP + dGDP <=> ADP + dGTP (R01857, EC 2.7.4.6). Catalysed by nucleoside-diphosphate kinase: ndk.
5) New starting compound: CDP => dCDP. dCDP + Thioredoxin disulfide + H2O <=> Thioredoxin + CDP (R02024, EC 1.17.4.1). Catalysed by ribonucleoside-diphosphate reductase alpha chain: M9Y_02480; ribonucleoside-diphosphate reductase beta chain: nrdF.
6) dCDP <=> dCTP. ATP + dCDP <=> ADP + dCTP (R02326, EC 2.7.4.6). Catalysed by nucleoside-diphosphate kinase: ndk.
7) New starting compound: UDP <=> dUDP. dUDP + Thioredoxin disulfide + H2O <=> Thioredoxin + UDP (R02018, EC 1.17.4.1). Catalysed by ribonucleoside-diphosphate reductase alpha chain: M9Y_02480; ribonucleoside-diphosphate reductase beta chain: nrdF.
8) dUDP <=> dUTP. ATP + dUDP <=> ADP + dUTP (R02331, EC 2.7.4.6). Catalysed by nucleoside-diphosphate kinase: ndk.

[Reaction sequence 2]
1) UDP <=> dUDP. Reaction R02018 (M9Y_02480, nrdF), as in step 7 of reaction sequence 1.
2) dUDP <=> dUTP. Reaction R02331 (ndk), as in step 8 of reaction sequence 1.
3) dUTP => dUMP. dUTP + H2O <=> dUMP + Diphosphate (R02100, EC 3.6.1.23). Catalysed by dUTP diphosphatase: dut (M9Y_01940).
4) dUMP => dTMP. 5,10-Methylenetetrahydrofolate + dUMP + NADPH + H+ <=> Tetrahydrofolate + dTMP + NADP+ (R06613, EC 2.1.1.148). Catalysed by thymidylate synthase (FAD): thyX (M9Y_01470).
5) dTMP => dTDP. ATP + dTMP <=> ADP + dTDP (R02094, EC 2.7.4.9). Catalysed by dTMP kinase: tmk (M9Y_03290).
6) dTDP <=> dTTP. ATP + dTDP <=> ADP + dTTP (R02093, EC 2.7.4.6). Catalysed by nucleoside-diphosphate kinase: ndk.

[Reaction sequence 3]
1) UMP <=> UDP. ATP + UMP <=> ADP + UDP (R00158, EC 2.7.4.22). Catalysed by uridylate kinase: pyrH (M9Y_00750).
2) UDP <=> UTP. ATP + UDP <=> ADP + UTP (R00156, EC 2.7.4.6). Catalysed by nucleoside-diphosphate kinase: ndk.
3) UTP => CTP. ATP + UTP + Ammonia <=> ADP + Orthophosphate + CTP (R00571, EC 6.3.4.2). Catalysed by CTP synthase: pyrG (M9Y_01845). Alternatively: ATP + UTP + L-Glutamine + H2O <=> ADP + Orthophosphate + CTP + L-Glutamate (R00573, EC 6.3.4.2). Catalysed by CTP synthase: pyrG.
4) CTP <=> CDP. ATP + CDP <=> ADP + CTP (R00570, EC 2.7.4.6). Catalysed by nucleoside-diphosphate kinase: ndk.

[Reaction sequence 4 (genes listed for only part of it)]
1) IMP => N6-(1,2-Dicarboxyethyl)-AMP. Reaction R01135. No gene is listed for this step.
2) N6-(1,2-Dicarboxyethyl)-AMP => AMP. Reaction R01083. No gene is listed for this step.
3) AMP <=> ADP. ATP + AMP <=> 2 ADP (R00127, EC 2.7.4.3). Catalysed by adenylate kinase: adk (M9Y_03070).
4) ADP <=> ATP. ATP + NDP <=> ADP + Nucleoside triphosphate (R00331, EC 2.7.4.6). Catalysed by nucleoside-diphosphate kinase: ndk.

[Reaction sequence 5 (genes listed for only part of it)]
1) IMP => Xanthosine 5'-phosphate. Reaction R01130. No gene is listed for this step.
2) Xanthosine 5'-phosphate => GMP. Reaction R01230 or R01231. No gene is listed for this step.
3) GMP <=> GDP. ATP + GMP <=> ADP + GDP (R00332, EC 2.7.4.8). Catalysed by guanylate kinase: gmk (M9Y_03715).
4) GDP <=> GTP. ATP + GDP <=> ADP + GTP (R00330, EC 2.7.4.6). Catalysed by nucleoside-diphosphate kinase: ndk.

[Further reactions]
  Adenosine => Inosine. Adenosine + H2O <=> Inosine + Ammonia (R01560, EC 3.5.4.4). Catalysed by purine-nucleoside/S-methyl-5'-thioadenosine phosphorylase / adenosine deaminase: M9Y_02395.
  Inosine <=> Hypoxanthine. Inosine + Orthophosphate <=> Hypoxanthine + alpha-D-Ribose 1-phosphate (R01863, EC 2.4.2.1). Catalysed by purine-nucleoside/S-methyl-5'-thioadenosine phosphorylase / adenosine deaminase: M9Y_02395.
  Guanosine <=> Guanine. Guanosine + Orthophosphate <=> Guanine + alpha-D-Ribose 1-phosphate (R02147, EC 2.4.2.1). Catalysed by purine-nucleoside/S-methyl-5'-thioadenosine phosphorylase / adenosine deaminase: M9Y_02395.
  dGTP => Deoxyguanosine. dGTP + H2O <=> Deoxyguanosine + Triphosphate (R01856, EC 3.1.5.1). Catalysed by dGTPase: M9Y_00305.
  dGMP <=> dGDP. ATP + dGMP <=> ADP + dGDP (R02090, EC 2.7.4.8). Catalysed by guanylate kinase: gmk.
  CMP <=> CDP. ATP + CMP <=> ADP + CDP (R00512, EC 2.7.4.25). Catalysed by CMP/dCMP kinase: cmk (M9Y_02515).
  dUMP => dUDP. ATP + dUMP <=> ADP + dUDP (R02098, EC 2.7.4.9). Catalysed by dTMP kinase: tmk.
  dCMP <=> dCDP. ATP + dCMP <=> ADP + dCDP (R01665, EC 2.7.4.25). Catalysed by CMP/dCMP kinase: cmk.
  dCTP => dUTP. dCTP + H2O <=> dUTP + Ammonia (R02325, EC 3.5.4.13). Catalysed by dCTP deaminase: dcd (M9Y_00330).
  dTTP => dTMP. dTTP + H2O <=> dTMP + Diphosphate (R11323, EC 3.6.1.-). Catalysed by nucleoside triphosphate pyrophosphatase: M9Y_03950.
  Adenosine <=> Adenine. Adenosine + Orthophosphate <=> Adenine + alpha-D-Ribose 1-phosphate (R01561, EC 2.4.2.1). Catalysed by purine-nucleoside/S-methyl-5'-thioadenosine phosphorylase / adenosine deaminase: M9Y_02395.
  UTP => UMP. UTP + H2O <=> UMP + Diphosphate (R00662, EC 3.6.1.-). Catalysed by nucleoside triphosphate pyrophosphatase: M9Y_03950.
  CTP => CMP. CTP + H2O <=> CMP + Diphosphate (R00515, EC 3.6.1.-). Catalysed by nucleoside triphosphate pyrophosphatase: M9Y_03950.
  dIDP <=> dITP. ATP + dIDP <=> ADP + dITP (R03530, EC 2.7.4.6). Catalysed by nucleoside-diphosphate kinase: ndk.
  IDP <=> ITP. ATP + IDP <=> ADP + ITP (R00722, EC 2.7.4.6). Catalysed by nucleoside-diphosphate kinase: ndk.
  dAMP <=> dADP. ATP + dAMP <=> ADP + dADP (R01547, EC 2.7.4.3). Catalysed by adenylate kinase: adk.

This pathway is Nucleotide metabolism - Rickettsia prowazekii Katsinyian.
KEGG pathway rps01232
Class: Pathway map

[Modules complete in this genome]
  Pyrimidine ribonucleotide biosynthesis, UMP => UDP/UTP,CDP/CTP (M00052)
  Deoxyribonucleotide biosynthesis, ADP/GDP/CDP/UDP => dATP/dGTP/dCTP/dUTP (M00053)
  Pyrimidine deoxyribonucleotide biosynthesis, UDP => dTTP (M00938)
